AGORA2 Pseudomonas aeruginosa PA14: Lipopolysaccharide biosynthesis
Organism: Pseudomonas aeruginosa PA14
30 reactions and 29 genes.
Reactions are grouped by the subsystem they have in other AGORA2 strains.

1. 3-deoxy-D-manno-octulosonic-acid 8-phosphate synthease, reversible, EC 2.5.1.55
   D-Arabinose 5-phosphate + H2O + Phosphoenolpyruvate <-> 3-Deoxy-D-manno-octulosonate 8-phosphate + phosphate  (cytoplasm)
   Genes: CIA_RS24920
   MetaNetX MNXR3176

2. 3-deoxy-manno-octulosonate-8-phosphatase, EC 3.1.3.45
   H2O + 3-Deoxy-D-manno-octulosonate 8-phosphate -> 3-Deoxy-D-manno-2-octulosonate + phosphate  (cytoplasm)
   Genes: WP_003094350.1 or CIA_RS08540
   MetaNetX MNXR3175

3. 3-deoxy-manno-octulosonate cytidylyltransferase, EC 2.7.7.38
   CTP + 3-Deoxy-D-manno-2-octulosonate -> CMP-3-deoxy-D-manno-octulosonate + Diphosphate  (cytoplasm)
   Genes: WP_003130694.1 or CIA_RS21590 or WP_003089962.1 or CIA_RS24995 or WP_003092388.1 or CIA_RS18985
   MetaNetX MNXR69298

4. 3-deoxy-D-manno-octulosonic acid transferase, EC 2.4.99.13
   CMP-3-deoxy-D-manno-octulosonate + KDO-lipid IV(A) <-> CMP + H+ + KDO(2)-lipid IV(A)  (cytoplasm)
   MetaNetX MNXR3620

5. Endotoxin Synthesis (lauroyl transferase), EC 2.3.1.-
   Dodecanoyl-ACP (n-C12:0ACP) + KDO(2)-lipid IV(A) -> acyl carrier protein + KDO(2)-lipid IV(A) with laurate  (cytoplasm)
   Genes: CIA_RS22985 or WP_003097282.1 or WP_003091577.1 or CIA_RS31690
   MetaNetX MNXR37169

6. Endotoxin Synthesis (myristoyl transferase), EC 2.3.1.-
   KDO(2)-lipid IV(A) with laurate + Myristoyl-ACP (n-C14:0ACP) -> acyl carrier protein + KDO(2)-lipid (A)  (cytoplasm)
   MetaNetX MNXR26675

7. heptosyltransferase I (LPS core synthesis), EC 2.4.1.-
   ADP-L-glycero-D-manno-heptose + KDO(2)-lipid (A) -> ADP + H+ + heptosyl-kdo2-lipidA  (cytoplasm)
   Genes: CIA_RS34580
   MetaNetX MNXR2941

8. heptosyltransferase II (LPS core synthesis), EC 2.4.1.-
   ADP-L-glycero-D-manno-heptose + heptosyl-kdo2-lipidA -> ADP + H+ + heptosyl-heptosyl-kdo2-lipidA  (cytoplasm)
   Genes: CIA_RS34575
   MetaNetX MNXR2942

9. LPS heptose kinase I (LPS core synthesis), EC 2.7.1.166
   ATP + heptosyl-heptosyl-kdo2-lipidA -> ADP + H+ + phospho-heptosyl-heptosyl-kdo2-lipidA  (cytoplasm)
   Genes: CIA_RS34590
   MetaNetX MNXR69227

10. heptosyltransferase III (LPS core synthesis), EC 2.4.1.-
   ADP-L-glycero-D-manno-heptose + phospho-heptosyl-heptosyl-kdo2-lipidA -> ADP + H+ + heptosyl-phospho-heptosyl-heptosyl-kdo2-lipidA  (cytoplasm)
   MetaNetX MNXR83108

11. LPS heptose kinase II (LPS core synthesis), EC 2.7.1.167
   ATP + heptosyl-phospho-heptosyl-heptosyl-kdo2-lipidA -> ADP + H+ + phospho-heptosyl-phospho-heptosyl-heptosyl-kdo2-lipidA  (cytoplasm)
   MetaNetX MNXR69228

12. 3-deoxy-D-manno-octulosonic acid transferase III (LPS core biosynthesis), EC 2.4.99.12
   CMP-3-deoxy-D-manno-octulosonate + phospho-heptosyl-phospho-heptosyl-heptosyl-kdo2-lipidA -> CMP + H+ + kdo-phospho-heptosyl-phospho-heptosyl-heptosyl-kdo2-lipidA  (cytoplasm)
   MetaNetX MNXR69478

13. rhamnosyltransferase I (LPS core biosynthesis), EC 2.4.1.-
   dTDP-L-rhamnose + kdo-phospho-heptosyl-phospho-heptosyl-heptosyl-kdo2-lipidA -> dTDP + H+ + inner core oligosaccharide lipid A (E coli)  (cytoplasm)
   MetaNetX MNXR94267

14. glucosyltransferase I (LPS core synthesis), EC 2.4.1.-
   inner core oligosaccharide lipid A (E coli) + UDPglucose -> glucosyl-inner core oligosaccharide lipid A + H+ + UDP  (cytoplasm)
   Genes: CIA_RS34585
   MetaNetX MNXR94192

15. galactosyltransferase I (LPS core synthesis), EC 2.4.1.-
   glucosyl-inner core oligosaccharide lipid A + UDPglucose -> galactosyl-glucosyl-inner core oligosaccharide lipid A + H+ + UDP  (cytoplasm)
   MetaNetX MNXR69104

16. glucosyltransferase II (LPS core synthesis), EC 2.4.1.-
   galactosyl-glucosyl-inner core oligosaccharide lipid A + UDPglucose -> glucosyl-galactosyl-glucosyl-inner core oligosaccharide lipid A + H+ + UDP  (cytoplasm)
   MetaNetX MNXR69158

17. glucosyltransferase III (LPS core synthesis), EC 2.4.1.-
   glucosyl-galactosyl-glucosyl-inner core oligosaccharide lipid A + UDPglucose -> glucosyl-glucosyl-galactosyl-glucosyl-inner core oligosaccharide lipid A + H+ + UDP  (cytoplasm)
   MetaNetX MNXR69159

18. heptosyltransferase IV (LPS core synthesis), EC 2.4.1.56
   ADP-L-glycero-D-manno-heptose + glucosyl-glucosyl-galactosyl-glucosyl-inner core oligosaccharide lipid A -> ADP + core oligosaccharide lipid A + H+  (cytoplasm)
   MetaNetX MNXR83109

19. 3-deoxy-D-manno-octulosonic acid transferase, EC 2.4.99.12
   CMP-3-deoxy-D-manno-octulosonate + 2,3,23-Tetrakis(beta-hydroxymyristoyl)-D-glucosaminyl-1,6-beta-D-glucosamine 1,4-bisphosphate -> CMP + H+ + KDO-lipid IV(A)  (cytoplasm)
   MetaNetX MNXR3619

20. sedoheptulose 7-phosphate isomerase (reversible), EC 5.3.1.-
   Sedoheptulose 7-phosphate <-> D-Glycero-D-manno-heptose 7-phosphate  (cytoplasm)
   MetaNetX MNXR19002

21. D-glycero-D-manno-heptose 7-phosphate kinase, EC 2.7.1.167, 2.7.7.70
   ATP + D-Glycero-D-manno-heptose 7-phosphate -> ADP + D-Glycero-D-manno-heptose 1,7-bisphosphate + H+  (cytoplasm)
   MetaNetX MNXR58824

22. D-glycero-D-manno-heptose 1,7-bisphosphate phosphatase, EC 3.1.3.82, 3.1.3.83
   D-Glycero-D-manno-heptose 1,7-bisphosphate + H2O -> D-Glycero-D-manno-heptose 1-phosphate + phosphate  (cytoplasm)
   MetaNetX MNXR2786

23. D-glycero-D-manno-hepose 1-phosphate adenyltransferase, EC 2.7.1.167, 2.7.7.70
   ATP + D-Glycero-D-manno-heptose 1-phosphate + H+ -> ADP-D-glycero-D-manno-heptose + Diphosphate  (cytoplasm)
   MetaNetX MNXR74523

24. ADP-D-glycero-D-manno-heptose epimerase, EC 5.1.3.20
   ADP-D-glycero-D-manno-heptose -> ADP-L-glycero-D-manno-heptose  (cytoplasm)
   Genes: CIA_RS23490
   MetaNetX MNXR74422

25. dTDP-4-dehydrorhamnose reductase, reversible, EC 1.1.1.133
   dTDP-4-dehydro-6-deoxy-L-mannose(2-) + H+ + NADPH <-> dTDP-L-rhamnose + NADP+  (cytoplasm)
   Genes: CIA_RS33815 or WP_031627508.1 or CIA_RS27275 or CIA_RS27275 or CIA_RS33815 or WP_031627508.1
   MetaNetX MNXR69950

26. UDP-3-O-acetylglucosamine deacetylase, EC 3.5.1.108
   H2O + UDP-3-O-(3-hydroxytetradecanoyl)-N-acetylglucosamine -> Acetate + UDP-3-O-(3-hydroxytetradecanoyl)-D-glucosamine  (cytoplasm)
   Genes: CIA_RS08795 or WP_003141270.1
   MetaNetX MNXR56025

27. UDP-3-O-(3-hydroxymyristoyl)glucosamine acyltransferase, EC 2.3.1.191
   (R)-3-Hydroxytetradecanoyl-[acyl-carrier protein] + UDP-3-O-(3-hydroxytetradecanoyl)-D-glucosamine -> acyl carrier protein + H+ + UDP-2,3-bis(3-hydroxytetradecanoyl)glucosamine  (cytoplasm)
   Genes: CIA_RS24970
   MetaNetX MNXR38093

28. Lipid A disaccaride synthase, EC 2.4.1.182
   2,3-Bis(3-hydroxytetradecanoyl)-beta-D-glucosaminyl 1-phosphate + UDP-2,3-bis(3-hydroxytetradecanoyl)glucosamine -> H+ + Lipid A Disaccharide + UDP  (cytoplasm)
   Genes: WP_003109334.1 or CIA_RS24955
   MetaNetX MNXR55674

29. Tetraacyldisaccharide 4kinase, EC 2.7.1.130
   ATP + Lipid A Disaccharide -> ADP + H+ + 2,3,23-Tetrakis(beta-hydroxymyristoyl)-D-glucosaminyl-1,6-beta-D-glucosamine 1,4-bisphosphate  (cytoplasm)
   Genes: CIA_RS21600 or WP_003091159.1
   MetaNetX MNXR5010

30. UDP-sugar hydrolase, EC 3.6.1.45
   H2O + UDP-2,3-bis(3-hydroxytetradecanoyl)glucosamine -> 2 H+ + 2,3-Bis(3-hydroxytetradecanoyl)-beta-D-glucosaminyl 1-phosphate + UMP  (cytoplasm)
   Genes: CIA_RS15250
   MetaNetX MNXR5314